One subsystem of Lactobacillus brevis TMW 1.465 (Tjmoutinho/Lactobacillus), a genome-scale metabolic model of Levilactobacillus brevis: 3 reactions.
The model file names no subsystems; reactions are grouped by the subsystem or pathway that their identifiers have in BiGG, VMH, KEGG or MetaCyc, so a group may be only a fragment of its pathway.

- L-2-Amino-6-oxopimelate -> H2O + H+ + tetrahydrodipicolinate in the cytosol. rxn03012 (EC 3.5.99.-), no gene assigned.
- ATP + meso-2,6-Diaminopimelate + UDP-N-acetylmuramoyl-L-alanyl-D-glutamate -> ADP + Phosphate + H+ + UDP-N-acetylmuramoyl-L-alanyl-D-gamma-glutamyl-meso-2-6-diaminopimelate in the cytosol. UDP-N-acetylmuramoyl-L-alanyl-D-glutamate:(L)-meso-2,6-diaminoheptanedioate gamma-ligase (ADP-forming) (EC 6.3.2.13), no gene assigned.
- ATP + Ala-Ala + UDP-N-acetylmuramoyl-L-alanyl-D-gamma-glutamyl-meso-2-6-diaminopimelate -> ADP + Phosphate + H+ + UDP-N-acetylmuramoyl-L-alanyl-D-glutamyl-6-carboxy-L-lysyl-D-alanyl- D-alanine in the cytosol. UDP-N-acetylmuramoyl-L-alanyl-D-glutamyl-meso-2,6-diaminoheptanedioate:D-alanyl-D-alanine ligase(ADP-forming) (EC 6.3.2.10, 6.3.2.15), no gene assigned.

Subsystem: Lysine biosynthesis